One subsystem of 495.31 (emmamglass/PATHGENN), a genome-scale metabolic model of Neisseria elongata: 3 reactions and 3 genes.
The model file names no subsystems; reactions are grouped by the subsystem or pathway that their identifiers have in BiGG, VMH, KEGG or MetaCyc, so a group may be only a fragment of its pathway.
Identifiers like ccx:COCOR_07344 are KEGG genes, often of other species, which seem to stand in for this genome's matching genes.

- Plasmenylethanolamine + H2O <=> Aminoethanol + 2-Acyl-1-(1-alkenyl)-sn-glycero-3-phosphate + H+ in the cytosol. R07385 (EC 3.1.4.4), encoded by ccx:COCOR_07344 or ppul:RO07_21795.
- 1-Radyl-2-acyl-sn-glycero-3-phosphocholine + H2O <=> Carboxylic acid + 1-Alkyl-sn-glycero-3-phosphocholine + H+ in the cytosol. Plasmanylcholine 2-acylhydrolase (EC 3.1.1.4), encoded by nel:NELON_09860.
- H2O + Plasmenylethanolamine <=> 1-Alkenylglycerophosphoethanolamine + Carboxylic acid + H+ in the cytosol. Plasmenylethanolamine 2-acylhydrolase (EC 3.1.1.4), encoded by nel:NELON_09860.

Subsystem: Ether lipid metabolism